Ectocarpus_Saccharina_orthofinder (natJimenez/eukaryo_methods): D-myo-inositol (3,4,5,6)-tetrakisphosphate biosynthesis
Organism: an organism or community that the file does not name
3 reactions and 2 genes.

- D-myo-inositol (1,3,4)-trisphosphate + ATP => H+ + D-myo-inositol (1,3,4,6)-tetrakisphosphate + ADP in the cytosol. inositol 1,3,4-triphosphate 6 kinase, encoded by CBN77609.1.
- D-myo-inositol (1,3,4,6)-tetrakisphosphate + ATP => H+ + D-myo-inositol 1,3,4,5,6-pentakisphosphate + ADP in the cytosol. inositol 1,3,4,6-tetrakisphosphate 5-kinase, encoded by CBN74599.1.
- D-myo-inositol (3,4,5,6)-tetrakisphosphate + ATP => H+ + D-myo-inositol 1,3,4,5,6-pentakisphosphate + ADP in the cytosol. inositol-tetrakisphosphate 1-kinase, encoded by CBN77609.1.

Genes: CBN77609.1, CBN74599.1